Cardiolipin Biosynthesis CL(8:0/17:0/a-17:0/i-19:0) (SMP0664621)

Organism: Rattus norvegicus
Category: Metabolite Pathway / Metabolic
Propagated by homology from SMP0224111

Description:
Cardiolipin (CL) is an important component of the inner mitochondrial membrane where it constitutes about 20% of the total lipid composition. It is essential for the optimal function of numerous enzymes that are involved in mitochondrial energy metabolism (Wikipedia). Cardiolipin biosynthesis occurs mainly in the mitochondria, but there also exists an alternative synthesis route for CDP-diacylglycerol that takes place in the endoplasmic reticulum. This second route may supplement this pathway. All membrane-localized enzymes are coloured dark green in the image. First, dihydroxyacetone phosphate (or glycerone phosphate) from glycolysis is used by the cytosolic enzyme glycerol-3-phosphate dehydrogenase [NAD(+)] to synthesize sn-glycerol 3-phosphate. Second, the mitochondrial outer membrane enzyme glycerol-3-phosphate acyltransferase esterifies an acyl-group to the sn-1 position of sn-glycerol 3-phosphate to form 1-acyl-sn-glycerol 3-phosphate (lysophosphatidic acid or LPA). Third, the enzyme 1-acyl-sn-glycerol-3-phosphate acyltransferase converts LPA into phosphatidic acid (PA or 1,2-diacyl-sn-glycerol 3-phosphate) by esterifying an acyl-group to the sn-2 position of the glycerol backbone. PA is then transferred to the inner mitochondrial membrane to continue cardiolipin synthesis. Fourth, magnesium-dependent phosphatidate cytidylyltransferase catalyzes the conversion of PA into CDP-diacylglycerol. Fifth, CDP-diacylglycerol--glycerol-3-phosphate 3-phosphatidyltransferase synthesizes phosphatidylglycerophosphate (PGP). Sixth, phosphatidylglycerophosphatase and protein-tyrosine phosphatase dephosphorylates PGP to form phosphatidylglycerol (PG). Last, cardiolipin synthase catalyzes the synthesis of cardiolipin by transferring a phosphatidyl group from a second CDP-diacylglycerol to PG. It requires a divalent metal cation cofactor.

References:
PMID 15057822, PMID 22673903, PMID 15489334, PMID 15632090